Cardiolipin Biosynthesis CL(a-13:0/i-15:0/i-17:0/a-17:0) (SMP0046423, PW047329)

Organism: Homo sapiens
Category: Disease

Summary:
Cardiolipin (CL) is an important component of the inner mitochondrial membrane where it constitutes about 20% of the total lipid composition. It is essential for the optimal function of numerous enzymes that are involved in mitochondrial energy metabolism. (Wikipedia) Cardiolipin biosynthesis occurs mainly in the mitochondria, but there also exists an alternative synthesis route for CDP-diacylglycerol that takes place in the endoplasmic reticulum. This second route may supplement this pathway. All membrane-localized enzymes are coloured dark green in the image. First, dihydroxyacetone phosphate (or glycerone phosphate) from glycolysis is used by the cytosolic enzyme glycerol-3-phosphate dehydrogenase [NAD(+)] to synthesize sn-glycerol 3-phosphate. Second, the mitochondrial outer membrane enzyme glycerol-3-phosphate acyltransferase esterifies an acyl-group to the sn-1 position of sn-glycerol 3-phosphate to form 1-acyl-sn-glycerol 3-phosphate (lysophosphatidic acid or LPA). Third, the enzyme 1-acyl-sn-glycerol-3-phosphate acyltransferase converts LPA into phosphatidic acid (PA or 1,2-diacyl-sn-glycerol 3-phosphate) by esterifying an acyl-group to the sn-2 position of the glycerol backbone. PA is then transferred to the inner mitochondrial membrane to continue cardiolipin synthesis. Fourth, magnesium-dependent phosphatidate cytidylyltransferase catalyzes the conversion of PA into CDP-diacylglycerol. Fifth, CDP-diacylglycerol--glycerol-3-phosphate 3-phosphatidyltransferase synthesizes phosphatidylglycerophosphate (PGP). Sixth, phosphatidylglycerophosphatase and protein-tyrosine phosphatase dephosphorylates PGP to form phosphatidylglycerol (PG). Last, cardiolipin synthase catalyzes the synthesis of cardiolipin by transferring a phosphatidyl group from a second CDP-diacylglycerol to PG. It requires a divalent metal cation cofactor. Newly synthesized cardiolipins undergo remodeling, a process carried out by the enzyme tafazzin. A mutated tafazzin gene disrupts this post-synthetic remodeling and causes Barth syndrome (BTHS), an X-linked human disease (PMID: 16973164). BTHS patients seem to lack acyl specificity and consequently, many potential cardiolipin species can exist (PMID: 16226238).

Reactions and transport:
1. NADH + Dihydroxyacetone phosphate + Hydrogen Ion => NAD + Glycerol 3-phosphate; enzyme: Glycerol-3-phosphate dehydrogenase [NAD(+)], cytoplasmic (GPD1)
2. Anteisotridecanoyl-CoA + Glycerol 3-phosphate => Coenzyme A + LPA(a-13:0/0:0); enzyme: Glycerol-3-phosphate acyltransferase 1, mitochondrial (GPAM)
3. Isopentadecanoyl-CoA + LPA(a-13:0/0:0) => Coenzyme A + PA(a-13:0/i-15:0); enzyme: 1-acyl-sn-glycerol-3-phosphate acyltransferase epsilon (AGPAT5)
4. Cytidine triphosphate + PA(a-13:0/i-15:0) => CDP-DG(a-13:0/i-15:0) + Pyrophosphate; enzyme: Phosphatidate cytidylyltransferase 2 (CDS2); EC 2.7.7.41
5. CDP-DG(a-13:0/i-15:0) + Glycerol 3-phosphate => Cytidine monophosphate + PGP(a-13:0/i-15:0); enzyme: CDP-diacylglycerol--glycerol-3-phosphate 3-phosphatidyltransferase, mitochondrial (PGS1); EC 2.7.8.5
6. Water + PGP(a-13:0/i-15:0) => PG(a-13:0/i-15:0) + Phosphate; enzyme: Phosphatidylglycerophosphatase and protein-tyrosine phosphatase 1 (PTPMT1)
7. CDP-DG(i-17:0/a-17:0) + PG(a-13:0/i-15:0) => Cytidine monophosphate + CL(a-13:0/i-15:0/i-17:0/a-17:0); enzyme: Cardiolipin synthase (CRLS1)

Linked pathways:
Glycolysis via Dihydroxyacetone phosphate

Proteins:
Phosphatidate cytidylyltransferase 2 (CDS2, O95674); Cardiolipin synthase (CRLS1, Q9UJA2); CDP-diacylglycerol--glycerol-3-phosphate 3-phosphatidyltransferase, mitochondrial (PGS1, Q32NB8); Glycerol-3-phosphate acyltransferase 1, mitochondrial (GPAM, Q9HCL2); Glycerol-3-phosphate dehydrogenase [NAD(+)], cytoplasmic (GPD1, P21695); Phosphatidylglycerophosphatase and protein-tyrosine phosphatase 1 (PTPMT1, Q8WUK0); 1-acyl-sn-glycerol-3-phosphate acyltransferase epsilon (AGPAT5, Q9NUQ2)

Metabolites:
Anteisotridecanoyl-CoA; CDP-DG(a-13:0/i-15:0); CDP-DG(i-17:0/a-17:0); CL(a-13:0/i-15:0/i-17:0/a-17:0); Coenzyme A; Cytidine monophosphate; Cytidine triphosphate; Dihydroxyacetone phosphate; Glycerol 3-phosphate; Hydrogen Ion; Isopentadecanoyl-CoA; LPA(a-13:0/0:0); NAD; NADH; PA(a-13:0/i-15:0); PG(a-13:0/i-15:0); PGP(a-13:0/i-15:0); Phosphate; Pyrophosphate; Water

References:
PMID 16678169, PMID 21173190, PMID 22409430, PMID 18238778, PMID 16460752, PMID 24549054, PMID 7772607, PMID 14702039, PMID 17974005